Fatty acid biosynthesis in Acinetobacter lwoffii NIPH 478
Subsystem of AGORA2 Acinetobacter lwoffii NIPH 478, a genome-scale metabolic model of Acinetobacter lwoffii NIPH 478, version 2.01. It holds 3 reactions and 4 genes.

- 3-Hydroxy-OPC4-CoA + NAD+ <-> 3-Oxo-OPC4-CoA + H+ + NADH in the cytosol. 3-Hydroxy-OPC4-CoA :NAD+ Oxidoreductase, encoded by F923_RS05335 or F923_RS11580 or F923_RS04245 or F923_RS01275.
- 3-Hydroxy-OPC6-CoA + NAD+ <-> 3-Oxo-OPC6-CoA + H+ + NADH in the cytosol. 3-Hydroxy-OPC6-CoA:NAD+ Oxidoreductase, encoded by F923_RS01275 or F923_RS05335 or F923_RS04245 or F923_RS11580.
- 3-Hydroxy-OPC8-CoA + NAD+ <-> 3-Oxo-OPC8-CoA + H+ + NADH in the cytosol. 3-Hydroxy-OPC8-CoA:NAD+ Oxidoreductase, encoded by F923_RS05335 or F923_RS11580 or F923_RS04245 or F923_RS01275.